Transport, Inner Membrane in an organism or community that the file does not name (part 2 of 2)
Subsystem of SRR9206111.asm1 (Gibbons-Lab/2021_microbiome_course_data), a genome-scale metabolic model of an organism or community that the file does not name. It holds 240 reactions and 119 genes.
The model file names no subsystems; reactions are grouped by the subsystem or pathway that their identifiers have in BiGG, VMH, KEGG or MetaCyc, so a group may be only a fragment of its pathway.

reaction | equation | compartment | EC | gene rule | PMID
NO3t2pp: Nitrate transport in via proton symport (periplasm) | H+ [periplasm] + Nitrate [periplasm] => H+ [cytosol] + Nitrate [cytosol] | several | - | k141_1280_2 | -
PA120abcpp: Phosphatidate transport via ABC system (n-C12:0, periplasm) | ATP [cytosol] + H2O [cytosol] + 1,2-didodecanoyl-sn-glycerol 3-phosphate [cytosol] => ADP [cytosol] + H+ [cytosol] + 1,2-didodecanoyl-sn-glycerol 3-phosphate [periplasm] + Phosphate [cytosol] | several | - | k141_1004_2 or k141_1323_68 | -
PA140abcpp: Phosphatidate transport via ABC system (n-C14:0, periplasm) | ATP [cytosol] + H2O [cytosol] + 1,2-ditetradecanoyl-sn-glycerol 3-phosphate [cytosol] => ADP [cytosol] + H+ [cytosol] + 1,2-ditetradecanoyl-sn-glycerol 3-phosphate [periplasm] + Phosphate [cytosol] | several | - | k141_1004_2 or k141_1323_68 | -
PA141abcpp: Phosphatidate transport via ABC system (n-C14:1, periplasm) | ATP [cytosol] + H2O [cytosol] + 1,2-ditetradec-7-enoyl-sn-glycerol 3-phosphate [cytosol] => ADP [cytosol] + H+ [cytosol] + 1,2-ditetradec-7-enoyl-sn-glycerol 3-phosphate [periplasm] + Phosphate [cytosol] | several | - | k141_1004_2 or k141_1323_68 | -
PA160abcpp: Phosphatidate transport via ABC system (n-C16:0, periplasm) | ATP [cytosol] + H2O [cytosol] + 1,2-dihexadecanoyl-sn-glycerol 3-phosphate [cytosol] => ADP [cytosol] + H+ [cytosol] + 1,2-dihexadecanoyl-sn-glycerol 3-phosphate [periplasm] + Phosphate [cytosol] | several | - | k141_1004_2 or k141_1323_68 | -
PA161abcpp: Phosphatidate transport via ABC system (n-C16:1, periplasm) | ATP [cytosol] + H2O [cytosol] + 1,2-dihexadec-9-enoyl-sn-glycerol 3-phosphate [cytosol] => ADP [cytosol] + H+ [cytosol] + 1,2-dihexadec-9-enoyl-sn-glycerol 3-phosphate [periplasm] + Phosphate [cytosol] | several | - | k141_1004_2 or k141_1323_68 | -
PA180abcpp: Phosphatidate transport via ABC system (n-C18:0, periplasm) | ATP [cytosol] + H2O [cytosol] + 1,2-dioctadecanoyl-sn-glycerol 3-phosphate [cytosol] => ADP [cytosol] + H+ [cytosol] + 1,2-dioctadecanoyl-sn-glycerol 3-phosphate [periplasm] + Phosphate [cytosol] | several | - | k141_1004_2 or k141_1323_68 | -
PA181abcpp: Phosphatidate transport via ABC system (n-C18:1, periplasm) | ATP [cytosol] + H2O [cytosol] + 1,2-dioctadec-11-enoyl-sn-glycerol 3-phosphate [cytosol] => ADP [cytosol] + H+ [cytosol] + 1,2-dioctadec-11-enoyl-sn-glycerol 3-phosphate [periplasm] + Phosphate [cytosol] | several | - | k141_1004_2 or k141_1323_68 | -
PE120abcpp: Phosphatidylethanolamine transport via ABC system (n-C12:0, periplasm) | ATP [cytosol] + H2O [cytosol] + Phosphatidylethanolamine (didodecanoyl, n-C12:0) [cytosol] => ADP [cytosol] + H+ [cytosol] + Phosphatidylethanolamine (didodecanoyl, n-C12:0) [periplasm] + Phosphate [cytosol] | several | - | k141_1004_2 or k141_1323_68 | -
PE140abcpp: Phosphatidylethanolamine transport via ABC system (n-C14:0, periplasm) | ATP [cytosol] + H2O [cytosol] + Phosphatidylethanolamine (ditetradecanoyl, n-C14:0) [cytosol] => ADP [cytosol] + H+ [cytosol] + Phosphatidylethanolamine (ditetradecanoyl, n-C14:0) [periplasm] + Phosphate [cytosol] | several | - | k141_1004_2 or k141_1323_68 | -
PE141abcpp: Phosphatidylethanolamine transport via ABC system (n-C14:1, periplasm) | ATP [cytosol] + H2O [cytosol] + Phosphatidylethanolamine (ditetradec-7-enoyl, n-C14:1) [cytosol] => ADP [cytosol] + H+ [cytosol] + Phosphatidylethanolamine (ditetradec-7-enoyl, n-C14:1) [periplasm] + Phosphate [cytosol] | several | - | k141_1004_2 or k141_1323_68 | -
PE160abcpp: Phosphatidylethanolamine transport via ABC system (n-C16:0, periplasm) | ATP [cytosol] + H2O [cytosol] + Phosphatidylethanolamine (dihexadecanoyl, n-C16:0) [cytosol] => ADP [cytosol] + H+ [cytosol] + Phosphatidylethanolamine (dihexadecanoyl, n-C16:0) [periplasm] + Phosphate [cytosol] | several | - | k141_1004_2 or k141_1323_68 | -
PE161abcpp: Phosphatidylethanolamine transport via ABC system (n-C16:1, periplasm) | ATP [cytosol] + H2O [cytosol] + Phosphatidylethanolamine (dihexadec-9enoyl, n-C16:1) [cytosol] => ADP [cytosol] + H+ [cytosol] + Phosphatidylethanolamine (dihexadec-9enoyl, n-C16:1) [periplasm] + Phosphate [cytosol] | several | - | k141_1004_2 or k141_1323_68 | -
PE180abcpp: Phosphatidylethanolamine transport via ABC system (n-C18:0, periplasm) | ATP [cytosol] + H2O [cytosol] + Phosphatidylethanolamine (dioctadecanoyl, n-C18:0) [cytosol] => ADP [cytosol] + H+ [cytosol] + Phosphatidylethanolamine (dioctadecanoyl, n-C18:0) [periplasm] + Phosphate [cytosol] | several | - | k141_1004_2 or k141_1323_68 | -
PE181abcpp: Phosphatidylethanolamine transport via ABC system (n-C18:1, periplasm) | ATP [cytosol] + H2O [cytosol] + Phosphatidylethanolamine (dioctadec-11-enoyl, n-C18:1) [cytosol] => ADP [cytosol] + H+ [cytosol] + Phosphatidylethanolamine (dioctadec-11-enoyl, n-C18:1) [periplasm] + Phosphate [cytosol] | several | - | k141_1004_2 or k141_1323_68 | -
PG120abcpp: Phosphatidylglycerol transport via ABC system (n-C12:0, periplasm) | ATP [cytosol] + H2O [cytosol] + Phosphatidylglycerol (didodecanoyl, n-C12:0) [cytosol] => ADP [cytosol] + H+ [cytosol] + Phosphatidylglycerol (didodecanoyl, n-C12:0) [periplasm] + Phosphate [cytosol] | several | - | k141_1004_2 or k141_1323_68 | -
PG140abcpp: Phosphatidylglycerol transport via ABC system (n-C14:0, periplasm) | ATP [cytosol] + H2O [cytosol] + Phosphatidylglycerol (ditetradecanoyl, n-C14:0) [cytosol] => ADP [cytosol] + H+ [cytosol] + Phosphatidylglycerol (ditetradecanoyl, n-C14:0) [periplasm] + Phosphate [cytosol] | several | - | k141_1004_2 or k141_1323_68 | -
PG141abcpp: Phosphatidylglycerol transport via ABC system (n-C14:1, periplasm) | ATP [cytosol] + H2O [cytosol] + Phosphatidylglycerol (ditetradec-7-enoyl, n-C14:1) [cytosol] => ADP [cytosol] + H+ [cytosol] + Phosphatidylglycerol (ditetradec-7-enoyl, n-C14:1) [periplasm] + Phosphate [cytosol] | several | - | k141_1004_2 or k141_1323_68 | -
PG160abcpp: Phosphatidylglycerol transport via ABC system (n-C16:0, periplasm) | ATP [cytosol] + H2O [cytosol] + Phosphatidylglycerol (dihexadecanoyl, n-C16:0) [cytosol] => ADP [cytosol] + H+ [cytosol] + Phosphatidylglycerol (dihexadecanoyl, n-C16:0) [periplasm] + Phosphate [cytosol] | several | - | k141_1004_2 or k141_1323_68 | -
PG161abcpp: Phosphatidylglycerol transport via ABC system (n-C16:1, periplasm) | ATP [cytosol] + H2O [cytosol] + Phosphatidylglycerol (dihexadec-9-enoyl, n-C16:1) [cytosol] => ADP [cytosol] + H+ [cytosol] + Phosphatidylglycerol (dihexadec-9-enoyl, n-C16:1) [periplasm] + Phosphate [cytosol] | several | - | k141_1004_2 or k141_1323_68 | -
PG180abcpp: Phosphatidylglycerol transport via ABC system (n-C18:0, periplasm) | ATP [cytosol] + H2O [cytosol] + Phosphatidylglycerol (dioctadecanoyl, n-C18:0) [cytosol] => ADP [cytosol] + H+ [cytosol] + Phosphatidylglycerol (dioctadecanoyl, n-C18:0) [periplasm] + Phosphate [cytosol] | several | - | k141_1004_2 or k141_1323_68 | -
PG181abcpp: Phosphatidylglycerol transport via ABC system (n-C18:1, periplasm) | ATP [cytosol] + H2O [cytosol] + Phosphatidylglycerol (dioctadec-11-enoyl, n-C18:1) [cytosol] => ADP [cytosol] + H+ [cytosol] + Phosphatidylglycerol (dioctadec-11-enoyl, n-C18:1) [periplasm] + Phosphate [cytosol] | several | - | k141_1004_2 or k141_1323_68 | -
PGP120abcpp: Phosphatidylglycerophosphate transport via ABC system (n-C12:0, periplasm) | ATP [cytosol] + H2O [cytosol] + Phosphatidylglycerophosphate (didodecanoyl, n-C12:0) [cytosol] => ADP [cytosol] + H+ [cytosol] + Phosphatidylglycerophosphate (didodecanoyl, n-C12:0) [periplasm] + Phosphate [cytosol] | several | - | k141_1004_2 or k141_1323_68 | -
PGP140abcpp: Phosphatidylglycerophosphate transport via ABC system (n-C14:0, periplasm) | ATP [cytosol] + H2O [cytosol] + Phosphatidylglycerophosphate (ditetradecanoyl, n-C14:0) [cytosol] => ADP [cytosol] + H+ [cytosol] + Phosphatidylglycerophosphate (ditetradecanoyl, n-C14:0) [periplasm] + Phosphate [cytosol] | several | - | k141_1004_2 or k141_1323_68 | -
PGP141abcpp: Phosphatidylglycerophosphate transport via ABC system (n-C14:1, periplasm) | ATP [cytosol] + H2O [cytosol] + Phosphatidylglycerophosphate (ditetradec-7-enoyl, n-C14:1) [cytosol] => ADP [cytosol] + H+ [cytosol] + Phosphatidylglycerophosphate (ditetradec-7-enoyl, n-C14:1) [periplasm] + Phosphate [cytosol] | several | - | k141_1004_2 or k141_1323_68 | -
PGP160abcpp: Phosphatidylglycerophosphate transport via ABC system (n-C16:0, periplasm) | ATP [cytosol] + H2O [cytosol] + Phosphatidylglycerophosphate (dihexadecanoyl, n-C16:0) [cytosol] => ADP [cytosol] + H+ [cytosol] + Phosphatidylglycerophosphate (dihexadecanoyl, n-C16:0) [periplasm] + Phosphate [cytosol] | several | - | k141_1004_2 or k141_1323_68 | -
PGP161abcpp: Phosphatidylglycerophosphate transport via ABC system (n-C16:1, periplasm) | ATP [cytosol] + H2O [cytosol] + Phosphatidylglycerophosphate (dihexadec-9-enoyl, n-C16:1) [cytosol] => ADP [cytosol] + H+ [cytosol] + Phosphatidylglycerophosphate (dihexadec-9-enoyl, n-C16:1) [periplasm] + Phosphate [cytosol] | several | - | k141_1004_2 or k141_1323_68 | -
PGP180abcpp: Phosphatidylglycerophosphate transport via ABC system (n-C18:0, periplasm) | ATP [cytosol] + H2O [cytosol] + Phosphatidylglycerophosphate (dioctadecanoyl, n-C18:0) [cytosol] => ADP [cytosol] + H+ [cytosol] + Phosphatidylglycerophosphate (dioctadecanoyl, n-C18:0) [periplasm] + Phosphate [cytosol] | several | - | k141_1004_2 or k141_1323_68 | -
PGP181abcpp: Phosphatidylglycerophosphate transport via ABC system (n-C18:1, periplasm) | ATP [cytosol] + H2O [cytosol] + Phosphatidylglycerophosphate (dioctadec-11-enoyl, n-C18:1) [cytosol] => ADP [cytosol] + H+ [cytosol] + Phosphatidylglycerophosphate (dioctadec-11-enoyl, n-C18:1) [periplasm] + Phosphate [cytosol] | several | - | k141_1004_2 or k141_1323_68 | -
PIt7ipp: Phosphate transport in via three Na+ symporter (periplasm) | 3 Sodium [periplasm] + Phosphate [periplasm] => 3 Sodium [cytosol] + Phosphate [cytosol] | several | - | k141_722_21 | -
PPA_1pp: Inorganic diphosphatase (one proton translocation) (periplasm) | H2O [cytosol] + Diphosphate [cytosol] => H+ [periplasm] + 2 Phosphate [cytosol] | several | 3.6.1.1 | k141_1323_118 | -
PROGLYabcpp: L-Prolinylglycine (Pro-Gly) transport via ABC system (periplasm) | ATP [cytosol] + H2O [cytosol] + L-Prolinylglycine [periplasm] => ADP [cytosol] + H+ [cytosol] + Phosphate [cytosol] + L-Prolinylglycine [cytosol] | several | - | k141_543_3 | -
PROabcpp: L-proline transport via ABC system (periplasm) | ATP [cytosol] + H2O [cytosol] + L-Proline [periplasm] => ADP [cytosol] + H+ [cytosol] + Phosphate [cytosol] + L-Proline [cytosol] | several | - | k141_371_74 or k141_48_107 or k141_985_9 or (k141_159_4 and k141_159_5) or (k141_159_3 and k141_159_4 and k141_159_5) or (k141_159_4 and k141_159_5 and k141_985_11) | -
PTRCabcpp: Putrescine transport via ABC system (periplasm) | ATP [cytosol] + H2O [cytosol] + Putrescine [periplasm] => ADP [cytosol] + H+ [cytosol] + Phosphate [cytosol] + Putrescine [cytosol] | several | 3.6.3.31 | k141_61_316 or (k141_1273_3 and k141_61_316) or (k141_1273_3 and k141_719_6) or (k141_61_315 and k141_61_316) or (k141_1273_2 and k141_1273_3 and k141_61_316) or (k141_1273_2 and k141_1273_3 and k141_719_6) or (k141_1273_2 and k141_61_314 and k141_61_316) or (k141_1273_3 and k141_61_315 and k141_61_316) | -
PTRCORNt7pp: Putrescine/ornithine antiporter (periplasm) | Ornithine [cytosol] + Putrescine [periplasm] <=> Ornithine [periplasm] + Putrescine [cytosol] | several | - | - | -
ORNabcpp: Ornithine transport via ABC system (periplasm) | ATP [cytosol] + H2O [cytosol] + Ornithine [periplasm] => ADP [cytosol] + H+ [cytosol] + Ornithine [cytosol] + Phosphate [cytosol] | several | 3.6.3.21 | k141_1323_107 or k141_973_32 | -
PTRCt2pp: Putrescine transport in via proton symport | H+ [periplasm] + Putrescine [periplasm] => H+ [cytosol] + Putrescine [cytosol] | several | - | k141_580_12 | -
P_XYLtpp: P methyltoluene passive diffusion | P-methyltoluene [periplasm] => P-methyltoluene [cytosol] | several | - | - | -
RHAP100tpp: R 3 Hydroxyphenyl acid transport diffusion C100   periplasm | 3 Hydroxy 10 phenyldecanoic acid [periplasm] <=> 3 Hydroxy 10 phenyldecanoic acid [cytosol] | several | - | - | -
RHAP50tpp: R 3 Hydroxyphenyl acid transport diffusion C50   periplasm | 3 Hydroxy 5 phenylpentanoic acic [periplasm] <=> 3 Hydroxy 5 phenylpentanoic acic [cytosol] | several | - | - | -
RHAP60tpp: R 3 Hydroxyphenyl acid transport diffusion C60   periplasm | 3 Hydroxy 6 phenylhexanoic acid [periplasm] <=> 3 Hydroxy 6 phenylhexanoic acid [cytosol] | several | - | - | -
RHAP70tpp: R 3 Hydroxyphenyl acid transport diffusion C70   periplasm | 3 Hydroxy 7 phenylheptanoic acid [periplasm] <=> 3 Hydroxy 7 phenylheptanoic acid [cytosol] | several | - | - | -
RHAP80tpp: R 3 Hydroxyphenyl acid transport diffusion C80   periplasm | 3 Hydroxy 8 phenyloctanoic acid [periplasm] <=> 3 Hydroxy 8 phenyloctanoic acid [cytosol] | several | - | - | -
RHAP90tpp: R 3 Hydroxyphenyl acid transport diffusion C90   periplasm | 3 Hydroxy 9 phenylnonanoic acid [periplasm] <=> 3 Hydroxy 9 phenylnonanoic acid [cytosol] | several | - | - | -
RIBabcpp: D-ribose transport via ABC system (periplasm) | ATP [cytosol] + H2O [cytosol] + D-Ribose [periplasm] => ADP [cytosol] + H+ [cytosol] + Phosphate [cytosol] + D-Ribose [cytosol] | several | 3.6.3.17 | k141_61_224 or k141_699_1 or k141_840_137 or (k141_61_224 and k141_985_7) | -
RMNtpp: L-rhamnose transport via proton symport (periplasm) | H+ [periplasm] + L-Rhamnose [periplasm] => H+ [cytosol] + L-Rhamnose [cytosol] | several | - | k141_299_1 | -
SALCHS4abcpp: Salmochelin S4 transport via ABC system periplasm | ATP [cytosol] + H2O [cytosol] + Salmochelin-S4 [cytosol] => ADP [cytosol] + H+ [cytosol] + Phosphate [cytosol] + Salmochelin-S4 [periplasm] | several | - | k141_982_248 or k141_982_249 | -
SALCHSXtpp: Salmochelin SX facilitated transport periplasm | Salmochelin-SX [periplasm] <=> Salmochelin-SX [cytosol] | several | - | - | -
SO3abcpp: Sulfite transport via ABC system (periplasm) | ATP [cytosol] + H2O [cytosol] + Sulfite [periplasm] => ADP [cytosol] + H+ [cytosol] + Phosphate [cytosol] + Sulfite [cytosol] | several | - | k141_252_59 or k141_973_32 | -
SO4t4pp_1: Sulfate transport via sodium symport | Sodium [periplasm] + Sulfate [periplasm] => Sodium [cytosol] + Sulfate [cytosol] | several | - | k141_857_2 | -
SUCptspp: Sucrose transport via PEP:Pyr  (periplasm) | Phosphoenolpyruvate [cytosol] + Sucrose [periplasm] => Pyruvate [cytosol] + Sucrose 6-phosphate [cytosol] | several | - | k141_467_9 | -
TARTt2_3pp: D-tartrate transport via proton symport (3 H) (periplasm) | 3 H+ [periplasm] + D-tartrate [periplasm] => 3 H+ [cytosol] + D-tartrate [cytosol] | several | - | k141_1143_80 | -
THMDt2pp: Thymidine transport in via proton symport (periplasm) | H+ [periplasm] + Thymidine [periplasm] => H+ [cytosol] + Thymidine [cytosol] | several | - | k141_1103_71 | -
THRabcpp: L-threonine transport via ABC system (periplasm) | ATP [cytosol] + H2O [cytosol] + L-Threonine [periplasm] => ADP [cytosol] + H+ [cytosol] + Phosphate [cytosol] + L-Threonine [cytosol] | several | - | k141_552_3 or k141_973_30 or (k141_552_3 and k141_973_30) or (k141_61_224 and k141_973_30) | -
TNTtpp: Trinitrotoluene transport via diffusion  periplasm to cytosol  irreversible | 2 4 6 Trinitrotoluene [periplasm] => 2 4 6 Trinitrotoluene [cytosol] | several | - | - | -
TOLt2pp: Toluene transport in via proton symport | H+ [periplasm] + Toluene [periplasm] => H+ [cytosol] + Toluene [cytosol] | several | - | - | -
TREptspp: Trehalose transport via PEP:Pyr PTS (periplasm) | Phosphoenolpyruvate [cytosol] + Trehalose [periplasm] => Pyruvate [cytosol] + Alpha,alpha'-Trehalose 6-phosphate [cytosol] | several | 2.7.1.69 | k141_467_9 | -
TTRCYCt2pp: Tetracycline transport | H+ [periplasm] + Tetracycline [periplasm] => H+ [cytosol] + Tetracycline [cytosol] | several | - | - | -
URATEtpp: Uric acid transporter | H+ [periplasm] + Urate [periplasm] => H+ [cytosol] + Urate [cytosol] | several | - | k141_353_87 | -
URAt2pp: Uracil transport in via proton symport (periplasm) | H+ [periplasm] + Uracil [periplasm] => H+ [cytosol] + Uracil [cytosol] | several | - | k141_254_180 or k141_353_87 | -
UREAtpp: Urea transport via facilitate diffusion (periplasm) | Urea [periplasm] <=> Urea [cytosol] | several | - | k141_846_5 | -
URIt2pp: Uridine transport in via proton symport (periplasm) | H+ [periplasm] + Uridine [periplasm] => H+ [cytosol] + Uridine [cytosol] | several | - | k141_1103_71 | -
VALabcpp: L-valine transport via ABC system (periplasm) | ATP [cytosol] + H2O [cytosol] + L-Valine [periplasm] => ADP [cytosol] + H+ [cytosol] + Phosphate [cytosol] + L-Valine [cytosol] | several | - | k141_371_74 or k141_552_3 or k141_973_30 or (k141_48_107 and k141_552_3) or (k141_552_3 and k141_973_30) or (k141_61_224 and k141_973_30) | -
XANt2pp: Xanthine transport in via proton symport (periplasm) | H+ [periplasm] + Xanthine [periplasm] => H+ [cytosol] + Xanthine [cytosol] | several | - | k141_254_180 or k141_353_87 or k141_509_3 | -
XTSNt2rpp: Xanthosine transport via proton symport (periplasm) | H+ [periplasm] + Xanthosine [periplasm] => H+ [cytosol] + Xanthosine [cytosol] | several | - | k141_1103_71 | -
XYLt2pp: D-xylose transport in via proton symport (periplasm) | H+ [periplasm] + D-Xylose [periplasm] => H+ [cytosol] + D-Xylose [cytosol] | several | - | k141_1054_4 or k141_254_73 or k141_677_45 | -
4HBZt3pp: 4-hydroxybenzoate transport out via antiporter | 4-Hydroxybenzoate [cytosol] + H+ [periplasm] => 4-Hydroxybenzoate [periplasm] + H+ [cytosol] | several | - | k141_1016_1 | -
UHBZ1t_pp: UHBZ1t LPAREN pp RPAREN | 4-Hydroxybenzoate [periplasm] + H+ [periplasm] => 4-Hydroxybenzoate [cytosol] + H+ [cytosol] | several | - | k141_704_8 | -
AI2abcpp: Autoinducer-2 ABC transporter | ATP [cytosol] + H2O [cytosol] + (2R,4S)-2-methyl-2,3,3,4-tetrahydroxytetrahydrofuran [periplasm] => ADP [cytosol] + H+ [cytosol] + (2R,4S)-2-methyl-2,3,3,4-tetrahydroxytetrahydrofuran [cytosol] + Phosphate [cytosol] | several | - | k141_61_224 | -
AI2tpp: Quorum signal AI-2 exporter | (2R,4S)-2-methyl-2,3,3,4-tetrahydroxytetrahydrofuran [cytosol] => (2R,4S)-2-methyl-2,3,3,4-tetrahydroxytetrahydrofuran [periplasm] | several | - | - | -
ARBabcpp: L-arabinose transport via ABC system (periplasm) | L-Arabinose [periplasm] + ATP [cytosol] + H2O [cytosol] => ADP [cytosol] + L-Arabinose [cytosol] + H+ [cytosol] + Phosphate [cytosol] | several | 3.6.3.17 | k141_1271_6 or k141_90_2 | -
ARBt3ipp: L-arabinose transport via proton antiport (periplasm) | L-Arabinose [cytosol] + H+ [periplasm] => L-Arabinose [periplasm] + H+ [cytosol] | several | - | k141_720_1 | -
ARBt2rpp: L-arabinose transport via proton symport (periplasm) | L-Arabinose [periplasm] + H+ [periplasm] => L-Arabinose [cytosol] + H+ [cytosol] | several | - | k141_1054_4 | -
ASO4rt2rpp: Arsenate reversible transport via symport (periplasm) | Arsenate [periplasm] + H+ [periplasm] => Arsenate [cytosol] + H+ [cytosol] | several | - | k141_239_25 | -
ASO4t4pp: Arsenate transporter via sodium antiport (periplasm) | Arsenate [cytosol] + Sodium [periplasm] => Arsenate [periplasm] + Sodium [cytosol] | several | - | k141_1043_19 | -
CD2t4pp: Cadmium (Cd+2) transport out via proton antiport (periplasm) | Cadmium [cytosol] + H+ [periplasm] + Potassium [periplasm] => Cadmium [periplasm] + H+ [cytosol] + Potassium [cytosol] | several | - | (k141_353_103 and k141_353_105) or (k141_864_14 and k141_864_15) or (k141_353_103 and k141_353_105 and k141_388_72) or (k141_388_72 and k141_864_14 and k141_864_15) | -
NH4t4pp: Ammonium transport out via K+ antiport (periplasm) | Potassium [cytosol] + Ammonium [periplasm] => Potassium [periplasm] + Ammonium [cytosol] | several | - | k141_61_244 | -
COBALTt4pp: Cobalt transport out via proton antiporter (periplasm) | Co2+ [cytosol] + H+ [periplasm] + Potassium [periplasm] => Co2+ [periplasm] + H+ [cytosol] + Potassium [cytosol] | several | - | (k141_353_103 and k141_353_105) or (k141_864_14 and k141_864_15) or (k141_353_103 and k141_353_105 and k141_388_72) or (k141_388_72 and k141_864_14 and k141_864_15) | -
FE2t4pp: Iron(II) transport out via antiport (periplasm) | Fe2+ [cytosol] + H+ [periplasm] + Potassium [periplasm] => Fe2+ [periplasm] + H+ [cytosol] + Potassium [cytosol] | several | - | (k141_353_103 and k141_353_105) or (k141_864_14 and k141_864_15) or (k141_353_103 and k141_353_105 and k141_388_72) or (k141_388_72 and k141_864_14 and k141_864_15) | -
FE2Gabcpp: Iron (II) transport via ABC system (GTP) (periplasm) | Fe2+ [periplasm] + GTP [cytosol] + H2O [cytosol] => Fe2+ [cytosol] + GDP [cytosol] + H+ [cytosol] + Phosphate [cytosol] | several | - | k141_1172_130 | -
HKtpp: H+/K+ gastric/non-gastric P-ATPase and ABC ATPase (periplasm) | ATP [cytosol] + H2O [cytosol] + Potassium [periplasm] => ADP [cytosol] + H+ [periplasm] + Potassium [cytosol] + Phosphate [cytosol] | several | 3.6.3.10, 3.6.3.12 | k141_371_93 and k141_371_94 and k141_371_95 | -
NI2t4pp: Nickel transport out via antiport (periplasm) | H+ [periplasm] + Potassium [periplasm] + Nickel [cytosol] => H+ [cytosol] + Potassium [cytosol] + Nickel [periplasm] | several | - | (k141_353_103 and k141_353_105) or (k141_864_14 and k141_864_15) or (k141_353_103 and k141_353_105 and k141_388_72) or (k141_388_72 and k141_864_14 and k141_864_15) | -
ZN2t4pp: Zinc transport out via antiport (periplasm) | H+ [periplasm] + Potassium [periplasm] + Zinc [cytosol] => H+ [cytosol] + Potassium [cytosol] + Zinc [periplasm] | several | - | (k141_353_103 and k141_353_105) or (k141_864_14 and k141_864_15) or (k141_353_103 and k141_353_105 and k141_388_72) or (k141_388_72 and k141_864_14 and k141_864_15) | -
CHLabcpp: Choline transport via ABC system (periplasm) | ATP [cytosol] + Choline [periplasm] + H2O [cytosol] => ADP [cytosol] + Choline [cytosol] + H+ [cytosol] + Phosphate [cytosol] | several | - | k141_985_9 or (k141_159_4 and k141_159_5) | -
CHLt3pp: Choline transport via proton antiport (periplasm) | Choline [cytosol] + H+ [periplasm] => Choline [periplasm] + H+ [cytosol] | several | - | - | -
CRNDabcpp: D-carnitine transport via ABC system (periplasm) | ATP [cytosol] + D-Carnitine [periplasm] + H2O [cytosol] => ADP [cytosol] + D-Carnitine [cytosol] + H+ [cytosol] + Phosphate [cytosol] | several | - | (k141_159_4 and k141_159_5) or (k141_159_3 and k141_159_4 and k141_159_5) or (k141_159_4 and k141_159_5 and k141_985_11) | -
CRNt8pp: L-carnitine/D-carnitine antiporter (periplasm) | D-Carnitine [cytosol] + L-Carnitine [periplasm] => D-Carnitine [periplasm] + L-Carnitine [cytosol] | several | - | - | -
CRO4abcpp: Chromate transport via ABC system (periplasm) | ATP [cytosol] + Chromate [periplasm] + H2O [cytosol] => ADP [cytosol] + Chromate [cytosol] + H+ [cytosol] + Phosphate [cytosol] | several | - | k141_252_59 or k141_973_32 | -
CRO4t3pp: Chromate transport out via proton antiport (cytoplasm to periplasm) | Chromate [cytosol] + H+ [periplasm] => Chromate [periplasm] + H+ [cytosol] | several | - | k141_985_24 | -
CYSabc2pp: L-cysteine export via ABC system (cytoplasm to periplasm) | ATP [cytosol] + L-Cysteine [cytosol] + H2O [cytosol] => ADP [cytosol] + L-Cysteine [periplasm] + H+ [cytosol] + Phosphate [cytosol] | several | 3.6.3.21 | (k141_1091_2 and k141_1323_68) or (k141_1091_2 and k141_982_249) or (k141_21_2 and k141_61_9) or (k141_61_9 and k141_982_249) | -
CYSabcpp: L-cysteine uptake via ABC system (periplasm) | ATP [cytosol] + L-Cysteine [periplasm] + H2O [cytosol] => ADP [cytosol] + L-Cysteine [cytosol] + H+ [cytosol] + Phosphate [cytosol] | several | 3.6.3.21 | k141_555_2 or k141_973_32 | -
DARBabcpp: D-arabinose transport via ABC system (periplasm) | D Arabinose [periplasm] + ATP [cytosol] + H2O [cytosol] => ADP [cytosol] + D Arabinose [cytosol] + H+ [cytosol] + Phosphate [cytosol] | several | - | k141_90_2 | -
DARBt3ipp: D-arabinose transport via proton antiport (periplasm) | D Arabinose [cytosol] + H+ [periplasm] => D Arabinose [periplasm] + H+ [cytosol] | several | - | k141_720_1 | -
DARBt2rpp: D-arabinose transport via proton symport (periplasm) | D Arabinose [periplasm] + H+ [periplasm] => D Arabinose [cytosol] + H+ [cytosol] | several | - | k141_1054_4 | -
GLYBabcpp: Glycine betaine transport via ABC system (periplasm) | ATP [cytosol] + Glycine betaine [periplasm] + H2O [cytosol] => ADP [cytosol] + Glycine betaine [cytosol] + H+ [cytosol] + Phosphate [cytosol] | several | - | k141_985_9 or (k141_159_4 and k141_159_5) or (k141_159_3 and k141_159_4 and k141_159_5) | -
GLYBt3pp: Glycine betaine transport via proton antiport (periplasm) | Glycine betaine [cytosol] + H+ [periplasm] => Glycine betaine [periplasm] + H+ [cytosol] | several | - | - | -
GLYt4pp: Glycine transport in via sodium symport (periplasm) | Glycine [periplasm] + Sodium [periplasm] => Glycine [cytosol] + Sodium [cytosol] | several | - | k141_353_90 | -
GLYtpp: Glycine transport via facillitated diffusion | Glycine [cytosol] <=> Glycine [periplasm] | several | - | k141_846_5 | -
GTHRDabc2pp: Glutathione export via ABC system (cytoplasm to periplasm) | ATP [cytosol] + Reduced glutathione [cytosol] + H2O [cytosol] => ADP [cytosol] + Reduced glutathione [periplasm] + H+ [cytosol] + Phosphate [cytosol] | several | - | k141_982_249 or (k141_1091_2 and k141_1323_68) or (k141_1091_2 and k141_982_249) or (k141_21_2 and k141_61_9) or (k141_61_9 and k141_982_249) | -
GTHRDabcpp: Reduced glutathione via ABC system (periplasm) | ATP [cytosol] + Reduced glutathione [periplasm] + H2O [cytosol] => ADP [cytosol] + Reduced glutathione [cytosol] + H+ [cytosol] + Phosphate [cytosol] | several | - | k141_1250_2 or k141_985_86 | -
LYSabcpp: L-lysine transport via ABC system (periplasm) | ATP [cytosol] + H2O [cytosol] + L-Lysine [periplasm] => ADP [cytosol] + H+ [cytosol] + L-Lysine [cytosol] + Phosphate [cytosol] | several | 3.6.3.21 | k141_1323_107 or k141_371_74 or k141_680_4 or k141_973_32 | -
LYSt3pp: L-lysine transport out via proton antiport (cytoplasm to periplasm) | H+ [periplasm] + L-Lysine [cytosol] => H+ [cytosol] + L-Lysine [periplasm] | several | - | k141_840_4 | -
MELIBt2pp: Melibiose transport in via symport (periplasm) | H+ [periplasm] + Melibiose [periplasm] => H+ [cytosol] + Melibiose [cytosol] | several | - | k141_677_45 | -
MELIBt3ipp: Melibiose transport in via antiport (periplasm) | H+ [periplasm] + Melibiose [cytosol] => H+ [cytosol] + Melibiose [periplasm] | several | - | k141_720_1 | -
MN2tipp: Manganese transport in via permease (no H+) | Manganese [cytosol] => Manganese [periplasm] | several | - | k141_1181_6 | -
MNt2pp: Manganese (Mn+2) transport in via proton symport (periplasm) | H+ [periplasm] + Manganese [periplasm] => H+ [cytosol] + Manganese [cytosol] | several | - | k141_61_170 or (k141_580_59 and k141_596_3) | -
PHEME2abcpp: Protoheme transport via ABC system  periplasm to cytosol | ATP [cytosol] + H2O [cytosol] + Protoheme [periplasm] => ADP [cytosol] + H+ [cytosol] + Protoheme [cytosol] + Phosphate [cytosol] | several | - | k141_1172_25 and k141_252_7 | -
PHEMEabcpp: Protoheme transport via ABC system (periplasm) | ATP [cytosol] + H2O [cytosol] + Protoheme [cytosol] => ADP [cytosol] + H+ [cytosol] + Protoheme [periplasm] + Phosphate [cytosol] | several | 3.6.3.41 | k141_1172_207 or k141_699_1 or k141_985_86 | -
SPMDabcpp: Spermidine transport via ABC system (periplasm) | ATP [cytosol] + H2O [cytosol] + Spermidine [periplasm] => ADP [cytosol] + H+ [cytosol] + Phosphate [cytosol] + Spermidine [cytosol] | several | 3.6.3.31 | k141_61_316 or (k141_1273_3 and k141_61_316) or (k141_61_315 and k141_61_316) or (k141_1273_2 and k141_1273_3 and k141_61_316) or (k141_1273_2 and k141_61_314 and k141_61_316) | -
SPMDt3pp: Spermidine transport out via proton antiport (periplasm) | H+ [periplasm] + Spermidine [cytosol] => H+ [cytosol] + Spermidine [periplasm] | several | - | - | -